De Novo Triacylglycerol Biosynthesis TG(20:0/14:0/20:2(11Z,14Z)) (SMP0159678, PW161347)

Organism: Bos taurus
Category: Metabolite Pathway / Metabolic
Propagated by homology from SMP0033651

Summary:
A triglyceride (TG, triacylglycerol, TAG, or triacylglyceride) is an ester derived from glycerol and three fatty acids. Triglycerides are the main constituents of body fat in humans and other animals, as well as vegetable fat. They are also present in the blood to enable the bidirectional transference of adipose fat and blood glucose from the liver, and are a major component of human skin oils. (Wikipedia) De novo biosynthesis of triglycerides is also known as the phosphatidic acid pathway, and it is mainly associated with the liver and adipose tissue. All membrane-localized enzymes are coloured dark green in the image. First, dihydroxyacetone phosphate (or glycerone phosphate) from glycolysis is used by the cytosolic enzyme glycerol-3-phosphate dehydrogenase [NAD(+)] to synthesize sn-glycerol 3-phosphate. Second, the mitochondrial outer membrane enzyme glycerol-3-phosphate acyltransferase esterifies an acyl-group to the sn-1 position of sn-glycerol 3-phosphate to form 1-acyl-sn-glycerol 3-phosphate (lysophosphatidic acid or LPA). The next three steps are localized to the endoplasmic reticulum membrane. The enzyme 1-acyl-sn-glycerol-3-phosphate acyltransferase converts LPA into phosphatidic acid (1,2-diacyl-sn-glycerol 3-phosphate) by esterifying an acyl-group to the sn-2 position of the glycerol backbone. Next, magnesium-dependent phosphatidate phosphatase catalyzes the conversion of phosphatidic acid into diacylglycerol. Last, the enzyme diacylglycerol O-acyltransferase synthesizes triacylglycerol from diacylglycerol and a fatty acyl-CoA.

Proteins:
Glycerol-3-phosphate dehydrogenase [NAD(+)], cytoplasmic (GPD1, Q5EA88)

Metabolites:
Coenzyme A; DG(20:0/14:0/0:0); Dihydroxyacetone phosphate; Eicosadienoyl-CoA; Eicosanoyl-CoA; Glycerol 3-phosphate; Hydrogen Ion; LysoPA(20:0/0:0); NAD; NADH; PA(20:0/14:0); Phosphate; Tetradecanoyl-CoA ; TG(20:0/14:0/20:2(11Z,14Z)); Water

Reactions among these elements:
1. Dihydroxyacetone phosphate + NADH => Glycerol 3-phosphate + NAD; catalyst: Glycerol-3-phosphate dehydrogenase [NAD(+)], cytoplasmic (GPD1)
2. Eicosanoyl-CoA + Glycerol 3-phosphate => Coenzyme A + LysoPA(20:0/0:0); catalyst: Glycerol-3-phosphate acyltransferase (GNPAT)
3. LysoPA(20:0/0:0) + Tetradecanoyl-CoA  => Coenzyme A + PA(20:0/14:0); catalyst: 1-Acyl-sn-glycerol-3-phosphate acyltransferase (AGPAT1)
4. PA(20:0/14:0) + Water => DG(20:0/14:0/0:0) + Phosphate; catalyst: Phosphatidate phosphatase
5. DG(20:0/14:0/0:0) + Eicosadienoyl-CoA => TG(20:0/14:0/20:2(11Z,14Z)) + Coenzyme A; catalyst: Diacylglycerol O-acyltransferase

References:
PMID 16305752, PMID 16276094, PMID 11860120, PMID 19393038, PMID 11827942, PMID 12077321